Glutathione metabolism in Simiduia agarivorans SA1 = DSM 21679
Subsystem of KBase model GCF_000305785.2, a genome-scale metabolic model of Simiduia agarivorans SA1 = DSM 21679. It holds 7 reactions and 12 genes.
The model file names no subsystems; reactions are grouped by the subsystem or pathway that their identifiers have in BiGG, VMH, KEGG or MetaCyc, so a group may be only a fragment of its pathway.

1. gamma-L-Glutamyl-L-cysteine:glycine ligase (ADP-forming) (rxn00351_c0), EC 6.3.2.3
   ATP + Glycine + gamma-Glutamylcysteine → ADP + Phosphate + GSH + H+  (cytosol)
   Genes: M5M_RS11130
   KEGG R00497

2. gamma-L-Glutamyl-L-cysteinyl-glycine:spermidine amidase (rxn01404_c0), EC 3.5.1.-, 3.5.1.78
   H2O + Glutathionylspermidine ⇌ GSH + Spermidine  (cytosol)
   Genes: M5M_RS10905
   KEGG R01918

3. Glutathione:hydrogen-peroxide oxidoreductase (rxn00205_c0), EC 1.11.1.9
   H2O2 + 2 GSH → 2 H2O + Oxidized glutathione  (cytosol)
   Genes: M5M_RS14760
   KEGG R00274

4. glutathione gamma-glutamylaminopeptidase (rxn00350_c0), EC 2.3.2.2, 3.4.19.13
   H2O + GSH ⇌ L-Glutamate + Cys-Gly  (cytosol)
   Genes: M5M_RS01875
   KEGG R00494

5. L-Glutamate:L-cysteine gamma-ligase (ADP-forming) (rxn00646_c0), EC 6.3.2.2
   ATP + L-Glutamate + L-Cysteine → ADP + Phosphate + H+ + gamma-Glutamylcysteine  (cytosol)
   Genes: M5M_RS12695
   KEGG R00894

6. L-cysteinylglycine dipeptidase (rxn00650_c0), EC 3.4.11.1, 3.4.11.2, 3.4.11.23
   H2O + Cys-Gly ⇌ Glycine + L-Cysteine  (cytosol)
   Genes: M5M_RS05330 or M5M_RS05660 or M5M_RS03760 or (M5M_RS00980 and M5M_RS16140) or M5M_RS04995 or M5M_RS10565
   KEGG R00899

7. gamma-L-Glutamyl-L-cysteinyl-glycine:spermidine ligase (ADP-forming) (rxn01403_c0), EC 6.3.1.8, 6.3.1.9
   ATP + GSH + Spermidine → ADP + Phosphate + H+ + Glutathionylspermidine  (cytosol)
   Genes: M5M_RS10905
   KEGG R01917

Genes: M5M_RS11130, M5M_RS12695, M5M_RS10905, M5M_RS05330, M5M_RS05660, M5M_RS03760, M5M_RS00980, M5M_RS16140, M5M_RS04995, M5M_RS10565, M5M_RS14760, M5M_RS01875